# Sulfur cycle - Thermococcus barophilus
KEGG pathway tba01320
Organism: Thermococcus barophilus (Prokaryotes > Archaea > Methanobacteriota > Thermococcus)
Genes are placed on KEGG's reference pathway by orthology. The organism may not use every step.
Only part of this genome's gene assignments is listed here.
Class: Pathway map

[Assimilatory sulfate reduction, sulfate => H2S (module M00176, partly present)]
Step 1: Sulfate => Adenylyl sulfate. ATP + Sulfate <=> Diphosphate + Adenylyl sulfate (R00529, EC 2.7.7.4). Catalysed by sulfate adenylyltransferase: TERMP_02058.
Step 2: Adenylyl sulfate => 3'-Phosphoadenylyl sulfate. ATP + Adenylyl sulfate <=> ADP + 3'-Phosphoadenylyl sulfate (R00509, EC 2.7.1.25). Catalysed by adenylylsulfate kinase: TERMP_02062.
Step 3: 3'-Phosphoadenylyl sulfate => Sulfite. Thioredoxin + 3'-Phosphoadenylyl sulfate <=> Thioredoxin disulfide + Sulfite + Adenosine 3',5'-bisphosphate (R02021, EC 1.8.4.8). Catalysed by phosphoadenosine phosphosulfate reductase: TERMP_01213.
Step 4: Sulfite => Hydrogen sulfide. Reaction R00858 or R00859.

[Further reactions]
* Links Hydrogen sulfide and Sulfur. Hydrogen sulfide + NAD+ <=> Sulfur + NADH + H+ (R10419, EC 1.8.1.18). Catalysed by CoA-dependent NAD(P)H sulfur oxidoreductase: TERMP_02185.
* Links Hydrogen sulfide and Sulfur. Hydrogen sulfide + NADP+ <=> Sulfur + NADPH + H+ (R10438, EC 1.8.1.18). Catalysed by CoA-dependent NAD(P)H sulfur oxidoreductase: TERMP_02185.

[Modules complete in this genome]
* Sulfur reduction, sulfur => sulfide (M00986)
